Generated by homology with MetaCyc database (JunGeng/Microbiota-D3): UMP biosynthesis III
Organism: Lactobacillus johnsonii ATCC 33200
6 reactions and 9 genes.

1. dihydroorotase;dihydrooratase, EC 3.5.2.3
   (S)-dihydroorotate + H2O <-> N-carbamoyl-L-aspartate + H+  (system)
   Genes: WP_004895027.1

2. aspartate carbamoyltransferase;aspartate transcarbamylase, EC 2.1.3.2
   carbamoyl phosphate + L-aspartate <-> N-carbamoyl-L-aspartate + H+ + phosphate  (system)
   Genes: WP_004895031.1

3. carbamoyl phosphate synthase;carbamoyl-phosphate synthetase;carbamoyl phosphate synthetase;glutamine-dependent carbamoyl-phosphate synthase;carbamoyl-phosphate synthase (glutamine-hydrolysing), EC 6.3.5.5
   2 ATP + L-glutamine + hydrogencarbonate + H2O -> 2 ADP + carbamoyl phosphate + L-glutamate + 2 H+ + phosphate  (system)
   Genes: WP_004894854.1 or WP_004894856.1 or WP_004895023.1 or WP_004895025.1

4. orotidine-5'-phosphate decarboxylase;orotidine 5'-phosphate decarboxylase, EC 4.1.1.23
   orotidine 5'-phosphate + H+ -> CO2 + UMP  (system)
   Genes: WP_004895039.1

5. dihydroorotate dehydrogenase, EC 1.3.1.14
   (S)-dihydroorotate + NAD+ -> NADH + orotate + H+  (system)
   Genes: WP_004895035.1

6. orotate phosphoribosyltransferase, EC 2.4.2.10
   orotidine 5'-phosphate + diphosphate <-> orotate + 5-phospho-alpha-D-ribose 1-diphosphate  (system)
   Genes: WP_004895042.1

Genes: WP_004895027.1, WP_004895031.1, WP_004894854.1, WP_004894856.1, WP_004895023.1, WP_004895025.1, WP_004895039.1, WP_004895035.1, WP_004895042.1